One subsystem of Path2Models BMID000000142710, a genome-scale metabolic model of Candidatus Kinetoplastibacterium oncopeltii TCC290E: 5 reactions and 7 genes.
The model assigns no subsystems; reactions are grouped by the KEGG pathway of their KEGG reaction, so a group may be only a fragment of its pathway. Arrows are two-way because the pipeline did not curate directions.

- H2O + citraconate(2-) <-> D-erythro-3-methylmalate(2-) in the intracellular. R03898 (EC 4.2.1.35), encoded by CONE_0436 or CONE_0437. KEGG R03898.
- NADH(2-) + CO(2) + 2-oxobutanoate <-> D-erythro-3-methylmalate(2-) + NAD(+) in the intracellular. (2R,3S)-3-methylmalate:NAD+ oxidoreductase (EC 1.1.1.85, 1.1.1.n5), encoded by CONE_0438. KEGG R00994.
- H2O + citraconate(2-) <-> D-citramalate(2-) in the intracellular. (R)-2-Methylmalate hydro-lyase (EC 4.2.1.35), encoded by CONE_0436 or CONE_0437. KEGG R03896.
- H(+) + 2 pyruvate <-> CO(2) + 2-acetyllactate in the intracellular. pyruvate:pyruvate acetaldehydetransferase (decarboxylating) (EC 2.2.1.6, 4.1.3.18), encoded by CONE_0771 or CONE_0772. KEGG R00006, R00226.
- CoA + itaconate(2-) + ATP <-> itaconyl-CoA(5-) + ADP + phosphate in the intracellular. Itaconate:CoA ligase (ADP-forming) (EC 6.2.1.5), encoded by CONE_0425 or CONE_0426. KEGG R02404.

Genes: CONE_0436, CONE_0437, CONE_0438, CONE_0771, CONE_0772, CONE_0425, CONE_0426

Subsystem: C5-Branched dibasic acid metabolism